One subsystem of Flavobacterium johnsonia johnsoniae UW101 SEED model (ModelSEED/ProjectNotebooks), a genome-scale metabolic model of an organism or community that the file does not name: 4 reactions and 6 genes.

reaction | equation | compartment | EC | gene rule | PMID
(S)-3-Hydroxybutanoyl-CoA:NADP+ oxidoreductase | NADP + (S)-3-Hydroxybutyryl-CoA ⇌ NADPH + H+ + Acetoacetyl-CoA | cytosol | 1.1.1.157 | peg.3424 | -
rxn02527 | NADH + H+ + Butanal ⇌ NAD + n-Butanol | cytosol | 1.1.1.- | peg.756 | -
(S)-3-Hydroxybutanoyl-CoA hydro-lyase | (S)-3-Hydroxybutyryl-CoA ⇌ H2O + Crotonyl-CoA | cytosol | 4.2.1.17 | peg.932 | -
Butanoyl-CoA:(acceptor) 2,3-oxidoreductase | NADH + H+ + Crotonyl-CoA → NAD + Butyryl-CoA | cytosol | 1.3.1.44 | (peg.1926) or (peg.453) or (peg.4717) | -

Subsystem: Butanol Biosynthesis